Bifidobacterium_longum_NCC2705_SEED_model (yw595/SEED): Purine conversions
Organism: Bifidobacterium longum NCC2705
20 reactions and 11 genes.

1. 2'-Deoxyguanosine 5'-monophosphate phosphohydrolase, EC 3.1.3.5
   H2O + dGMP -> Phosphate + H+ + Deoxyguanosine  (cytosol)
   Genes: peg.15

2. dGTP triphosphohydrolase, EC 3.1.5.1
   H2O + dGTP <-> H+ + Deoxyguanosine + Triphosphate  (cytosol)
   Genes: peg.1084

3. ATP:AMP phosphotransferase, EC 2.7.4.3
   ATP + dAMP <-> ADP + dADP  (cytosol)
   Genes: peg.1521

4. 2'-Deoxyadenosine 5'-monophosphate phosphohydrolase, EC 3.1.3.5
   H2O + dAMP -> Phosphate + H+ + Deoxyadenosine  (cytosol)
   Genes: peg.15

5. Adenosine 5'-monophosphate phosphohydrolase, EC 3.1.3.5
   H2O + AMP -> Phosphate + H+ + Adenosine  (cytosol)
   Genes: peg.15

6. Adenosine ribohydrolase, EC 3.2.2.1
   H2O + Adenosine <-> D-Ribose + Adenine  (cytosol)
   Genes: peg.1684

7. Inosine ribohydrolase, EC 3.2.2.1
   H2O + Inosine <-> D-Ribose + HYXN  (cytosol)
   Genes: peg.1684

8. Guanosine ribohydrolase, EC 3.2.2.1
   H2O + Guanosine <-> D-Ribose + Guanine  (cytosol)
   Genes: peg.1684

9. Xanthosine ribohydrolase, EC 3.2.2.1
   H2O + Xanthosine <-> D-Ribose + XAN  (cytosol)
   Genes: peg.1684

10. GMP:pyrophosphate phosphoribosyltransferase, EC 2.4.2.7
   PRPP + Guanine -> PPi + GMP  (cytosol)
   Genes: peg.1599

11. Guanosine 5'-monophosphate phosphohydrolase, EC 3.1.3.5
   H2O + GMP -> Phosphate + H+ + Guanosine  (cytosol)
   Genes: peg.15

12. IMP:pyrophosphate phosphoribosyltransferase, EC 2.4.2.8
   PRPP + HYXN -> PPi + IMP  (cytosol)
   Genes: peg.1599

13. IMP:L-aspartate ligase (GDP-forming), EC 6.3.4.4
   GTP + L-Aspartate + IMP -> Phosphate + GDP + 2 H+ + Adenylosuccinate  (cytosol)
   Genes: peg.504

14. N6-(1,2-Dicarboxyethyl)AMP AMP-lyase, EC 4.3.2.2
   Adenylosuccinate <-> AMP + Fumarate  (cytosol)
   Genes: peg.1714

15. IMP:NAD+ oxidoreductase, EC 1.1.1.205
   H2O + NAD + IMP <-> NADH + H+ + XMP  (cytosol)
   Genes: (peg.1426) or (peg.1637)

16. Xanthosine-5'-phosphate:L-glutamine amido-ligase (AMP-forming), EC 6.3.5.2
   H2O + ATP + L-Glutamine + XMP -> PPi + AMP + L-Glutamate + H+ + GMP  (cytosol)
   Genes: peg.903

17. Xanthosine 5'-phosphate phosphohydrolase, EC 3.1.3.5
   H2O + XMP -> Phosphate + H+ + Xanthosine  (cytosol)
   Genes: peg.15

18. Inosine 5'-monophosphate phosphohydrolase, EC 3.1.3.5
   H2O + IMP -> Phosphate + H+ + Inosine  (cytosol)
   Genes: peg.15

19. AMP:pyrophosphate phosphoribosyltransferase, EC 2.4.2.8
   PRPP + Adenine -> PPi + AMP  (cytosol)
   Genes: peg.679

20. ATP:AMP phosphotransferase, EC 2.7.4.3
   ATP + AMP <-> 2 ADP  (cytosol)
   Genes: peg.1521